Flagellar assembly - Chlorobium phaeobacteroides DSM 266
KEGG pathway cph02040
Organism: Chlorobium phaeobacteroides DSM 266 (Prokaryotes > Bacteria > Chlorobiota > Chlorobium)
Genes are placed on KEGG's reference pathway by orthology. The organism may not use every step.
Class: Cellular Processes > Cell motility

## Genes
- Cpha266_2028: RNA polymerase, sigma 32 subunit, RpoH [K03086]
- Cpha266_1547: RNA polymerase, sigma 54 subunit, RpoN/SigL [K03092]
